One subsystem of Fischerella-sp-NIES-3754 (paromita98/RECONSTRUCTION-OF-GENOME-SCALE-METABOLIC-MODEL), a genome-scale metabolic model of an organism or community that the file does not name: 5 reactions and 1 gene.

1. (R)-4'-Phosphopantothenate:L-cysteine ligase, EC 6.3.2.5
   CTP + L-Cysteine + 4-phosphopantothenate → PPi + 2 H+ + CMP + (R)-4'-Phosphopantothenoyl-L-cysteine  (cytosol)
   Genes: NZ_AP017305_1_5165569_5164385

2. N-[(R)-4'-Phosphopantothenoyl]-L-cysteine carboxy-lyase, EC 4.1.1.36
   H+ + (R)-4'-Phosphopantothenoyl-L-cysteine → CO2 + Phosphopantetheine  (cytosol)
   Genes: NZ_AP017305_1_5165569_5164385

3. ATP:pantetheine-4'-phosphate adenylyltransferase, EC 2.7.7.3
   ATP + Phosphopantetheine ⇌ PPi + Dephospho-CoA  (cytosol)

4. ATP:dephospho-CoA 3'-phosphotransferase, EC 2.7.1.24
   ATP + Dephospho-CoA → H+ + ADP + CoA  (cytosol)

5. (R)-4'-Phosphopantothenate:L-cysteine ligase, EC 6.3.2.5
   ATP + L-Cysteine + 4-phosphopantothenate → PPi + 2 H+ + AMP + (R)-4'-Phosphopantothenoyl-L-cysteine  (cytosol)
   Genes: NZ_AP017305_1_5165569_5164385

Subsystem: coenzyme A biosynthesis I (prokaryotic)